A KEGG organism pathway
Organism: Flavobacterium psychrophilum v4-33 (Prokaryotes > Bacteria > Bacteroidota > Flavobacterium)
The steps and any description are KEGG's general ones. This genome's genes are matched to them by orthology.

Reactions
L-Glutamate <=> Ammonia + 2-Oxoglutarate. L-Glutamate + NADP+ + H2O <=> 2-Oxoglutarate + Ammonia + NADPH + H+ (R00248, EC 1.4.1.4). Catalysed by glutamate dehydrogenase (NADP+): IA06_01265.
L-Glutamate => L-Glutamine. ATP + L-Glutamate + Ammonia <=> ADP + Orthophosphate + L-Glutamine (R00253, EC 6.3.1.2). Catalysed by glutamine synthetase: IA06_02680.
L-Glutamine => Ammonia + L-Glutamate. L-Glutamine + H2O <=> L-Glutamate + Ammonia (R00256, EC 6.3.5.5). Catalysed by carbamoyl-phosphate synthase large subunit: IA06_09710; carbamoyl-phosphate synthase small subunit: IA06_06235.
L-Glutamine => Carbamoyl phosphate. 2 ATP + L-Glutamine + HCO3- + H2O <=> 2 ADP + Orthophosphate + L-Glutamate + Carbamoyl phosphate (R00575, EC 6.3.5.5). Catalysed by carbamoyl-phosphate synthase large subunit: IA06_09710; carbamoyl-phosphate synthase small subunit: IA06_06235.
L-Glutamine => D-Glucosamine 6-phosphate. L-Glutamine + D-Fructose 6-phosphate <=> L-Glutamate + D-Glucosamine 6-phosphate (R00768, EC 2.6.1.16). Catalysed by glutamine---fructose-6-phosphate transaminase (isomerizing): IA06_00500.
L-Glutamine => 5-Phosphoribosylamine. 5-Phosphoribosylamine + Diphosphate + L-Glutamate <=> L-Glutamine + 5-Phospho-alpha-D-ribose 1-diphosphate + H2O (R01072, EC 2.4.2.14). Catalysed by amidophosphoribosyltransferase: IA06_00885.
(S)-1-Pyrroline-5-carboxylate <=> L-Glutamate. (S)-1-Pyrroline-5-carboxylate + NAD+ + 2 H2O <=> L-Glutamate + NADH + H+ (R00707, EC 1.2.1.88). Catalysed by 1-pyrroline-5-carboxylate dehydrogenase: IA06_02015.
(S)-1-Pyrroline-5-carboxylate <=> L-Glutamate. (S)-1-Pyrroline-5-carboxylate + NADP+ + 2 H2O <=> L-Glutamate + NADPH + H+ (R00708, EC 1.2.1.88). Catalysed by 1-pyrroline-5-carboxylate dehydrogenase: IA06_02015.
Pyruvate => L-Alanine. L-Alanine + NAD+ + H2O <=> Pyruvate + Ammonia + NADH + H+ (R00396, EC 1.4.1.1). Catalysed by alanine dehydrogenase: IA06_05005.
L-Aspartate <=> Oxaloacetate. L-Aspartate + 2-Oxoglutarate <=> Oxaloacetate + L-Glutamate (R00355, EC 2.6.1.1). Catalysed by aspartate aminotransferase: IA06_02000, IA06_08150.
L-Asparagine => L-Aspartate. L-Asparagine + H2O <=> L-Aspartate + Ammonia (R00485, EC 3.5.1.1). Catalysed by L-asparaginase: IA06_11295; L-asparaginase / beta-aspartyl-peptidase: IA06_05210.
L-Aspartate <=> L-Asparagine. ATP + L-Aspartate + L-Glutamine + H2O <=> AMP + Diphosphate + L-Asparagine + L-Glutamate (R00578, EC 6.3.5.4). Catalysed by asparagine synthase (glutamine-hydrolysing): IA06_02580, IA06_09755.
L-Aspartate => N6-(1,2-Dicarboxyethyl)-AMP. GTP + IMP + L-Aspartate <=> GDP + Orthophosphate + N6-(1,2-Dicarboxyethyl)-AMP (R01135, EC 6.3.4.4). Catalysed by adenylosuccinate synthase: IA06_09235.
N6-(1,2-Dicarboxyethyl)-AMP => Fumarate. N6-(1,2-Dicarboxyethyl)-AMP <=> Fumarate + AMP (R01083, EC 4.3.2.2). Catalysed by adenylosuccinate lyase: IA06_08700.
L-Aspartate => N-Carbamoyl-L-aspartate. Carbamoyl phosphate + L-Aspartate <=> Orthophosphate + N-Carbamoyl-L-aspartate (R01397, EC 2.1.3.2). Catalysed by aspartate carbamoyltransferase catalytic subunit: IA06_08655.

This pathway is Alanine, aspartate and glutamate metabolism - Flavobacterium psychrophilum v4-33.
KEGG pathway fpk00250
Class: Metabolism > Amino acid metabolism
